Model Exported from COBRA Toolbox (emilpaulitz/PCM): Lysine biosynthesis
Organism: Arabidopsis thaliana
8 reactions and 22 genes.

1. ATP:L-aspartate 4-phosphotransferase (R00480), EC 2.7.2.4
   Adenosine 5-triphosphate + Aspartate -> Adenosine 5-diphosphate + Aspartyl-4-phosphate  (chloroplast)
   Genes: LOC107787859 or LOC107792492 or LOC107813003 or LOC107820047 or NW_015912332.1_prot_XP_016462395.1_55632 or NW_015923524.1_prot_XP_016472119.1_64387 or NW_015824090.1_prot_XP_016501736.1_15444 or NW_015824090.1_prot_XP_016501737.1_15443 or NW_015824090.1_prot_XP_016501738.1_15442 or NW_015824090.1_prot_XP_016501739.1_15441 or NW_015789010.1_prot_XP_016493718.1_788 or NW_015789010.1_prot_XP_016493780.1_789 or NW_015789010.1_prot_XP_016493840.1_790 or NW_015789010.1_prot_XP_016493907.1_791 or NW_015789010.1_prot_XP_016493953.1_792

2. L-Aspartate-4-semialdehyde:NADP+ oxidoreductase (phosphorylating) (R02291), EC 1.2.1.11
   NADP+ + Orthophosphate + Aspartate 4-semialdehyde <-> NADPH + H+, proton + Aspartyl-4-phosphate  (chloroplast)
   Genes: LOC107820046

3. L-Homoserine:NAD+ oxidoreductase (R01773), EC 1.1.1.3
   NAD+ + Homoserine <-> NADH + H+, proton + Aspartate 4-semialdehyde  (chloroplast)
   Genes: LOC107787859 or LOC107792492 or NW_015912332.1_prot_XP_016462395.1_55632 or NW_015923524.1_prot_XP_016472119.1_64387

4. L-homoserine:NADP+ oxidoreductase (R01775), EC 1.1.1.3
   NADP+ + Homoserine <-> NADPH + H+, proton + Aspartate 4-semialdehyde  (chloroplast)
   Genes: LOC107787859 or LOC107792492 or NW_015912332.1_prot_XP_016462395.1_55632 or NW_015923524.1_prot_XP_016472119.1_64387

5. 2,3,4,5-tetrahydrodipicolinate:NAD+ 4-oxidoreductase (R04198), EC 1.17.1.8
   H2O, water + NAD+ + 2,3,4,5-Tetrahydrodipicolinate <-> NADH + H+, proton + (2S,4S)-4-Hydroxy-2,3,4,5-tetrahydrodipicolinate  (chloroplast)
   Genes: LOC107766908 or LOC107813436

6. 2,3,4,5-tetrahydrodipicolinate:NADP+ 4-oxidoreductase (R04199), EC 1.17.1.8
   H2O, water + NADP+ + 2,3,4,5-Tetrahydrodipicolinate <-> NADPH + H+, proton + (2S,4S)-4-Hydroxy-2,3,4,5-tetrahydrodipicolinate  (chloroplast)
   Genes: LOC107766908 or LOC107813436

7. LL-2,6-diaminoheptanedioate:2-oxoglutarate aminotransferase (R07613), EC 2.6.1.83
   alpha-Ketoglutarate, 2-Oxoglutarate + Diaminopimelate <-> H2O, water + Glutamate + H+, proton + 2,3,4,5-Tetrahydrodipicolinate  (chloroplast)
   Genes: LOC107763425 or LOC107811239

8. LL-2,6-Diaminoheptanedioate 2-epimerase (R02735), EC 5.1.1.7
   Diaminopimelate <-> meso-Diaminopimelate  (chloroplast)
   Genes: LOC107796792 or LOC107805769